L-isoleucine degradation II in an organism or community that the file does not name
Subsystem of miBC2022_Anaerocaecibacter_muris_CLA_AA_M11-draft (thh32/MiMiC2), a genome-scale metabolic model of an organism or community that the file does not name. It holds 4 reactions and 3 genes.

reaction | equation | compartment | EC | gene rule | PMID
L-Leucine:2-oxoglutarate aminotransferase | 2-Oxoglutarate + L-Leucine <-> L-Glutamate + 4MOP | cytosol | 2.6.1.42 | NODE_8_length_73368_cov_449.581640_57733_56696 | -
L-Valine:2-oxoglutarate aminotransferase | 2-Oxoglutarate + L-Valine <-> L-Glutamate + 3-Methyl-2-oxobutanoate | cytosol | 2.6.1.42 | NODE_8_length_73368_cov_449.581640_57733_56696 | -
L-Isoleucine:2-oxoglutarate aminotransferase | 2-Oxoglutarate + L-Isoleucine <-> L-Glutamate + 3MOP | cytosol | 2.6.1.42 | NODE_8_length_73368_cov_449.581640_57733_56696 | -
Propane-1,3-diol:NAD+ 1-oxidoreductase | H+ + NADH + Propanal <-> NAD + Optal | cytosol | 1.1.1.202 | NODE_8_length_73368_cov_449.581640_65872_64730 or NODE_9_length_69915_cov_456.240528_41235_38671 | -

Genes: NODE_8_length_73368_cov_449.581640_57733_56696, NODE_8_length_73368_cov_449.581640_65872_64730, NODE_9_length_69915_cov_456.240528_41235_38671